Organism: Rattus norvegicus
Category: Metabolic

## Description
A triglyceride (TG, triacylglycerol, TAG, or triacylglyceride) is an ester derived from glycerol and three fatty acids. Triglycerides are the main constituents of body fat in humans and other animals, as well as vegetable fat. They are also present in the blood to enable the bidirectional transference of adipose fat and blood glucose from the liver, and are a major component of human skin oils (Wikipedia). De novo biosynthesis of triglycerides is also known as the phosphatidic acid pathway, and it is mainly associated with the liver and adipose tissue. All membrane-localized enzymes are coloured dark green in the image. First, dihydroxyacetone phosphate (or glycerone phosphate) from glycolysis is used by the cytosolic enzyme glycerol-3-phosphate dehydrogenase [NAD(+)] to synthesize sn-glycerol 3-phosphate. Second, the mitochondrial outer membrane enzyme glycerol-3-phosphate acyltransferase esterifies an acyl-group to the sn-1 position of sn-glycerol 3-phosphate to form 1-acyl-sn-glycerol 3-phosphate (lysophosphatidic acid or LPA). The next three steps are localized to the endoplasmic reticulum membrane. The enzyme 1-acyl-sn-glycerol-3-phosphate acyltransferase converts LPA into phosphatidic acid (1,2-diacyl-sn-glycerol 3-phosphate) by esterifying an acyl-group to the sn-2 position of the glycerol backbone. Next, magnesium-dependent phosphatidate phosphatase catalyzes the conversion of phosphatidic acid into diacylglycerol. Last, the enzyme diacylglycerol O-acyltransferase synthesizes triacylglycerol from diacylglycerol and a fatty acyl-CoA.

## Reactions
1. NADH + Dihydroxyacetone phosphate + Hydrogen Ion => NAD + Glycerol 3-phosphate; catalysed by Glycerol-3-phosphate dehydrogenase [NAD(+)], cytoplasmic (Gpd1l)
2. Isotetracosanoyl-CoA + Glycerol 3-phosphate => Coenzyme A + LPA(i-24:0/0:0); catalysed by Glycerol-3-phosphate acyltransferase 2, mitochondrial (Gpat2)
3. Transport: LPA(i-24:0/0:0) [Mitochondrial Outer Membrane] => LPA(i-24:0/0:0) [Endoplasmic Reticulum Membrane]
4. Isopentadecanoyl-CoA + LPA(i-24:0/0:0) => Coenzyme A + PA(i-24:0/i-15:0); catalysed by 1-acylglycerol-3-phosphate O-acyltransferase 1
5. Water + PA(i-24:0/i-15:0) => DG(i-24:0/i-15:0/0:0) + Phosphate; catalysed by Lipin 2
6. DG(i-24:0/i-15:0/0:0) + Isooctadecanoyl-CoA => Coenzyme A + TG(i-24:0/i-15:0/i-18:0); catalysed by Diacylglycerol O-acyltransferase (Dgat1)

## Linked pathways
Glycolysis via Dihydroxyacetone phosphate

## Proteins
Glycerol-3-phosphate dehydrogenase [NAD(+)] (Gpd1l, D3ZAP9); Glycerol-3-phosphate acyltransferase 2, mitochondrial (Gpat2, D3ZI76); 1-acylglycerol-3-phosphate O-acyltransferase 1; Lipin 2; Diacylglycerol O-acyltransferase 1 (Dgat1, Q9ERM3)

## Metabolites
Coenzyme A; DG(i-24:0/i-15:0/0:0); Dihydroxyacetone phosphate; Glycerol 3-phosphate; Hydrogen Ion; Isooctadecanoyl-CoA; Isopentadecanoyl-CoA; Isotetracosanoyl-CoA; LPA(i-24:0/0:0); NAD; NADH; PA(i-24:0/i-15:0); Phosphate; TG(i-24:0/i-15:0/i-18:0); Water

Pathway: De Novo Triacylglycerol Biosynthesis TG(i-24:0/i-15:0/i-18:0) (SMP0108161, PW109203)